# beta-Lactam resistance - Gluconacetobacter diazotrophicus PA1 5 (JGI)
KEGG pathway gdj01501
Organism: Gluconacetobacter diazotrophicus PA1 5 (JGI) (Prokaryotes > Bacteria > Alphaproteobacteria > Gluconacetobacter)
Derived from the reference map by orthology, which does not show that the pathway is active here.
Class: Human Diseases > Drug resistance: antimicrobial

The beta-lactam antibiotics are the most widely used group of antibiotics, which exert their effect by interfering with the structural crosslinking of peptidoglycans in bacterial cell walls. Over the past decades, a rapid increase in the number of beta-lactam-resistant clinical isolates is observed. Bacterial resistance to beta-lactam antibiotics can be achieved by any of the following strategies: producing inactivating enzymes called beta-lactamases, altering the beta-lactam targets of penicillin-binding proteins (PBPs), reducing transport of beta-lactams into the periplasmic space via changes in porins, and using the mechanisms for exclusion of beta-lactams by way of efflux pumps. Resistance may result from intrinsic properties of organisms, through gene mutations, and through plasmid- and transposon-specified genes.

## Interactions and regulation (reference wiring, genes placed by orthology)
* Key: -> activation, -| inhibition, => induced expression, =| repressed expression, --- binding, -+- dissociation, ..> indirect effect, -/- lost interaction, ... state change.
* Gdia_0195 [penP]/Gdia_2820 [penP] -| beta-Lactam antibiotics
* beta-Lactam antibiotics -| Gdia_2085 [mrcA]; Gdia_0580 [mrdA]; Gdia_3176 [ftsI]; the complex of Gdia_1437 [acrB] group (Gdia_1437 [acrB], Gdia_1995 [acrB], Gdia_2716 [acrB], Gdia_2952 [acrB]) + Gdia_1436 [acrA] group (Gdia_1436 [acrA], Gdia_1994 [acrA], Gdia_2717 [acrA], Gdia_2953 [acrA]) + Gdia_0239 [tolC] group (Gdia_0239 [tolC], Gdia_1445 [tolC], Gdia_2597 [tolC], Gdia_3542 [tolC], Gdia_1435 [oprM], Gdia_1996 [oprM], Gdia_2718 [oprM], Gdia_2954 [oprM], Gdia_3002 [oprM])

## Genes
* Gdia_0195: Beta-lactamase [K17836; EC 3.5.2.6]
* Gdia_2820: Beta-lactamase [K17836; EC 3.5.2.6]
* Gdia_1436: efflux transporter, RND family, MFP subunit [K03585]
* Gdia_1994: efflux transporter, RND family, MFP subunit [K03585]
* Gdia_2717: efflux transporter, RND family, MFP subunit [K03585]
* Gdia_2953: efflux transporter, RND family, MFP subunit [K03585]
* Gdia_1437: acriflavin resistance protein [K18138]
* Gdia_1995: transporter, hydrophobe/amphiphile efflux-1 (HAE1) family [K18138]
* Gdia_2716: acriflavin resistance protein [K18138]
* Gdia_2952: acriflavin resistance protein [K18138]
* Gdia_1435: RND efflux system, outer membrane lipoprotein, NodT family [K18139]
* Gdia_1996: RND efflux system, outer membrane lipoprotein, NodT family [K18139]
* Gdia_2718: RND efflux system, outer membrane lipoprotein, NodT family [K18139]
* Gdia_2954: RND efflux system, outer membrane lipoprotein, NodT family [K18139]
* Gdia_3002: RND efflux system, outer membrane lipoprotein, NodT family [K18139]
* Gdia_0239: outer membrane efflux protein [K12340]
* Gdia_1445: type I secretion outer membrane protein, TolC family [K12340]
* Gdia_2597: type I secretion outer membrane protein, TolC family [K12340]
* Gdia_3542: type I secretion outer membrane protein, TolC family [K12340]
* Gdia_2085: penicillin-binding protein, 1A family [K05366; EC 2.4.99.28, 3.4.16.4]
* Gdia_0580: penicillin-binding protein 2 [K05515; EC 3.4.16.4]
* Gdia_3176: Peptidoglycan glycosyltransferase [K03587; EC 3.4.16.4]
